Sulfur metabolism in Bacillus cereus BAG3O 1
Subsystem of AGORA2 Bacillus cereus BAG3O 1, a genome-scale metabolic model of Bacillus cereus BAG3O 1, version 2.01. It holds 12 reactions and 24 genes.

1. S-Alkyl-L-cysteine S-oxide alkyl-sulfenate-lyase (ACOASL)
   S-Alkyl-L-cysteine S-oxide <=> 2-aminoacrylic acid + Alkyl sulfenate  (cytosol)
   Genes: WP_016135356.1 or KQ1_RS26650 or KQ1_RS21310 or WP_016135333.1

2. Adenosine phosphosulfate reductase (Menaquinol) (APSRmq), EC 1.8.4.8
   Menaquinol 8 + Phosphoadenosine phosphosulfate => 2 H+ + Menaquinone 8 + adenosine 3,5-bismonophosphate(4-) + Sulfite  (cytosol)
   Genes: 1085388.3.1364_12.peg

3. AMP,sulfite:glutathione-disulfide oxidoreductase (AMPSO3OX2)
   AMP + Oxidized glutathione + 2 H+ + Sulfite => 5-adenylyl sulfate(2-) + 2 Reduced glutathione  (cytosol)
   Genes: WP_016135576.1

4. Thiosulfate thiol sulfurtransferase (TSULST)
   2 Reduced glutathione + thiosulfate(2-) <=> Oxidized glutathione + Hydrogen sulfide + Sulfite  (cytosol)
   Genes: KQ1_RS21995 or KQ1_RS22170 or WP_016135378.1 or WP_001020769.1

5. Sulfite reductase (ferredoxin) (FXXRDO), EC 1.8.7.1
   3 Oxidized ferredoxin + 3 H2O + Hydrogen sulfide <=> 3 Reduced ferredoxin + 2 H+ + Sulfite  (cytosol)
   Genes: KQ1_RS06905

6. sulfite reductase (NADPH2) (SULRi), EC 1.8.1.2
   5 H+ + 3 NADPH + Sulfite => 3 H2O + Hydrogen sulfide + 3 NADP+  (cytosol)
   Genes: 1085388.3.4851_15.peg

7. thiol-containing-reductant:hydroperoxide oxidoreductase (H2O2OR)
   2 Aryl thiol + Hydroperoxide <=> H2O + alcohol + Oxidized thiol-containing reductant (R-S-S-R)  (cytosol)
   Genes: WP_000924422.1 or WP_016089407.1

8. 2-mercaptoethanesulfonate,acetoacetate:NADP+ oxidoreductase (MESAAOR)
   Acetoacetate + Coenzyme M + NADP+ <=> CO2 + NADPH + 2-(2-Oxopropylthio)ethanesulfonate  (cytosol)
   Genes: WP_001288065.1

9. S-Methyl-3-phospho-1-thio-D-glycerate phosphohydrolase (MPTGPH)
   H2O + S-Methyl-3-phospho-1-thio-D-glycerate <=> H+ + S-Methyl-1-thio-D-glycerate + phosphate  (cytosol)
   Genes: KQ1_RS10815 or WP_016134365.1

10. Sulfoacetaldehyde acetyltransferase (SACALDACT), EC 2.3.3.15
   phosphate + Sulfoacetaldehyde => Acetyl phosphate + H+ + Sulfite  (cytosol)
   Genes: KQ1_RS11380

11. AMP,sulfite:thioredoxin-disulfide oxidoreductase(adenosine-5-phosphosulfate-forming) (PAAMOR), EC 1.8.4.10
   H2O + Phosphoadenosine phosphosulfate + Reduced thioredoxin => AMP + 2 H+ + phosphate + Sulfite + Oxidized thioredoxin  (cytosol)
   Genes: KQ1_RS06890 and KQ1_RS06890

12. Thioredoxin reductase (EC 1.8.1.9) (TRDRr)
   H+ + NADPH + Oxidized thioredoxin <=> NADP+ + Reduced thioredoxin  (cytosol)
   Genes: KQ1_RS07245 or KQ1_RS26765 or KQ1_RS27755 or KQ1_RS01760 or WP_016134006.1